One subsystem of ecModel (SysBioChalmers/EnzymeConstrained_humanModels), a genome-scale metabolic model of Homo sapiens: 1442 reactions and 1059 genes (part 3 of 7).

457. (reversible)
   DHA + O2- => 17-peroxy-docosahexaenoate + H+  (cytosol)

458. HMR_1418
   4-hydroperoxy-H4-neuroprostane + 2 H+ => 4-hydroxy-D4-neuroprostane + H2O  (cytosol)

459. (reversible)
   4-hydroxy-D4-neuroprostane + H2O => 4-hydroperoxy-H4-neuroprostane + 2 H+  (cytosol)

460. HMR_1419
   4-hydroperoxy-H4-neuroprostane + 2 H+ => 4-hydroxy-E4-neuroprostane + H2O  (cytosol)

461. (reversible)
   4-hydroxy-E4-neuroprostane + H2O => 4-hydroperoxy-H4-neuroprostane + 2 H+  (cytosol)

462. HMR_9489, EC 3.1.3.17
   [phosphorylase A] + 4 H2O => 2 [phosphorylase B] + 4 Pi  (cytosol)

463. (arm)
   2 [phosphorylase B] + 4 ATP => pmet_HMR_9488  (cytosol)
   Genes: (PHKA1 and PHKB and PHKG1) or PHKA2 or CALM2 or PHKG2 or CALM3 or CALM1

464. (No1)
   pmet_HMR_9488 [cytosol] + 1.1455e-05 prot_P46020 [extracellular] + 1.1455e-05 prot_Q16816 [extracellular] + 1.1455e-05 prot_Q93100 [extracellular] => [phosphorylase A] [cytosol] + 4 ADP [cytosol]
   Genes: PHKA1 and PHKB and PHKG1

465. (No2)
   pmet_HMR_9488 [cytosol] + 1.1455e-05 prot_P46019 [extracellular] => [phosphorylase A] [cytosol] + 4 ADP [cytosol]
   Genes: PHKA2

466. (No3)
   pmet_HMR_9488 [cytosol] + 1.1455e-05 prot_P0DP24 [extracellular] => [phosphorylase A] [cytosol] + 4 ADP [cytosol]
   Genes: CALM2

467. (No4)
   pmet_HMR_9488 [cytosol] + 1.1455e-05 prot_P15735 [extracellular] => [phosphorylase A] [cytosol] + 4 ADP [cytosol]
   Genes: PHKG2

468. (No5)
   pmet_HMR_9488 [cytosol] + 1.1455e-05 prot_P0DP25 [extracellular] => [phosphorylase A] [cytosol] + 4 ADP [cytosol]
   Genes: CALM3

469. (No6)
   pmet_HMR_9488 [cytosol] + 1.1455e-05 prot_P0DP23 [extracellular] => [phosphorylase A] [cytosol] + 4 ADP [cytosol]
   Genes: CALM1

470. HMR_9494, EC 3.1.3.53
   [myosin light chain]-phosphate + H2O => m00190c + Pi  (cytosol)

471. (arm)
   m00190c + ATP => pmet_HMR_9493  (cytosol)
   Genes: MYLK or MYLK2 or OBSL1 or MYLK3 or MYLK4

472. (No1)
   pmet_HMR_9493 [cytosol] + 5.3729e-05 prot_Q15746 [extracellular] => [myosin light chain]-phosphate [cytosol] + ADP [cytosol]
   Genes: MYLK

473. (No2)
   pmet_HMR_9493 [cytosol] + 5.3729e-05 prot_Q9H1R3 [extracellular] => [myosin light chain]-phosphate [cytosol] + ADP [cytosol]
   Genes: MYLK2

474. (No3)
   pmet_HMR_9493 [cytosol] + 1.7361 prot_O75147 [extracellular] => [myosin light chain]-phosphate [cytosol] + ADP [cytosol]
   Genes: OBSL1

475. (No4)
   pmet_HMR_9493 [cytosol] + 5.3729e-05 prot_Q32MK0 [extracellular] => [myosin light chain]-phosphate [cytosol] + ADP [cytosol]
   Genes: MYLK3

476. (No5)
   pmet_HMR_9493 [cytosol] + 1.7361 prot_Q86YV6 [extracellular] => [myosin light chain]-phosphate [cytosol] + ADP [cytosol]
   Genes: MYLK4

477. (arm)
   1-deoxy-1-(N6-lysino)-D-fructose + ATP => pmet_HMR_9466  (cytosol)
   Genes: FAM20B or FN3KRP or NOL9 or FN3K or FGGY

478. (No1)
   7.7809e-07 prot_O75063 [extracellular] + pmet_HMR_9466 [cytosol] => ADP [cytosol] + fructoselysine-3-phosphate [cytosol] + H+ [cytosol]
   Genes: FAM20B

479. (reversible) (arm)
   ADP + fructoselysine-3-phosphate + H+ => pmet_HMR_9466_REV  (cytosol)
   Genes: FAM20B or FN3KRP or NOL9 or FN3K or FGGY

480. (reversible) (No1)
   5.8357e-06 prot_O75063 [extracellular] + pmet_HMR_9466_REV [cytosol] => 1-deoxy-1-(N6-lysino)-D-fructose [cytosol] + ATP [cytosol]
   Genes: FAM20B

481. (reversible) (No2)
   5.8357e-06 prot_Q9HA64 [extracellular] + pmet_HMR_9466_REV [cytosol] => 1-deoxy-1-(N6-lysino)-D-fructose [cytosol] + ATP [cytosol]
   Genes: FN3KRP

482. (reversible) (No3)
   5.8357e-06 prot_Q5SY16 [extracellular] + pmet_HMR_9466_REV [cytosol] => 1-deoxy-1-(N6-lysino)-D-fructose [cytosol] + ATP [cytosol]
   Genes: NOL9

483. (reversible) (No4)
   5.8357e-06 prot_Q9H479 [extracellular] + pmet_HMR_9466_REV [cytosol] => 1-deoxy-1-(N6-lysino)-D-fructose [cytosol] + ATP [cytosol]
   Genes: FN3K

484. (reversible) (No5)
   5.8357e-06 prot_Q96C11 [extracellular] + pmet_HMR_9466_REV [cytosol] => 1-deoxy-1-(N6-lysino)-D-fructose [cytosol] + ATP [cytosol]
   Genes: FGGY

485. (No2)
   7.7809e-07 prot_Q9HA64 [extracellular] + pmet_HMR_9466 [cytosol] => ADP [cytosol] + fructoselysine-3-phosphate [cytosol] + H+ [cytosol]
   Genes: FN3KRP

486. (No3)
   7.7809e-07 prot_Q5SY16 [extracellular] + pmet_HMR_9466 [cytosol] => ADP [cytosol] + fructoselysine-3-phosphate [cytosol] + H+ [cytosol]
   Genes: NOL9

487. (No4)
   7.7809e-07 prot_Q9H479 [extracellular] + pmet_HMR_9466 [cytosol] => ADP [cytosol] + fructoselysine-3-phosphate [cytosol] + H+ [cytosol]
   Genes: FN3K

488. (No5)
   7.7809e-07 prot_Q96C11 [extracellular] + pmet_HMR_9466 [cytosol] => ADP [cytosol] + fructoselysine-3-phosphate [cytosol] + H+ [cytosol]
   Genes: FGGY

489. (arm)
   ADP + fructoseglycine-ketone-3-phosphate + H+ => pmet_HMR_9467  (cytosol)
   Genes: FAM20B or FN3KRP or NOL9 or FN3K or FGGY

490. (No1)
   5.8357e-06 prot_O75063 [extracellular] + pmet_HMR_9467 [cytosol] => ATP [cytosol] + fructoseglycine [cytosol]
   Genes: FAM20B

491. (reversible) (arm)
   ATP + fructoseglycine => pmet_HMR_9467_REV  (cytosol)
   Genes: FAM20B or FN3KRP or NOL9 or FN3K or FGGY

492. (reversible) (No1)
   7.7809e-07 prot_O75063 [extracellular] + pmet_HMR_9467_REV [cytosol] => ADP [cytosol] + fructoseglycine-ketone-3-phosphate [cytosol] + H+ [cytosol]
   Genes: FAM20B

493. (reversible) (No2)
   7.7809e-07 prot_Q9HA64 [extracellular] + pmet_HMR_9467_REV [cytosol] => ADP [cytosol] + fructoseglycine-ketone-3-phosphate [cytosol] + H+ [cytosol]
   Genes: FN3KRP

494. (reversible) (No3)
   7.7809e-07 prot_Q5SY16 [extracellular] + pmet_HMR_9467_REV [cytosol] => ADP [cytosol] + fructoseglycine-ketone-3-phosphate [cytosol] + H+ [cytosol]
   Genes: NOL9

495. (reversible) (No4)
   7.7809e-07 prot_Q9H479 [extracellular] + pmet_HMR_9467_REV [cytosol] => ADP [cytosol] + fructoseglycine-ketone-3-phosphate [cytosol] + H+ [cytosol]
   Genes: FN3K

496. (reversible) (No5)
   7.7809e-07 prot_Q96C11 [extracellular] + pmet_HMR_9467_REV [cytosol] => ADP [cytosol] + fructoseglycine-ketone-3-phosphate [cytosol] + H+ [cytosol]
   Genes: FGGY

497. (No2)
   5.8357e-06 prot_Q9HA64 [extracellular] + pmet_HMR_9467 [cytosol] => ATP [cytosol] + fructoseglycine [cytosol]
   Genes: FN3KRP

498. (No3)
   5.8357e-06 prot_Q5SY16 [extracellular] + pmet_HMR_9467 [cytosol] => ATP [cytosol] + fructoseglycine [cytosol]
   Genes: NOL9

499. (No4)
   5.8357e-06 prot_Q9H479 [extracellular] + pmet_HMR_9467 [cytosol] => ATP [cytosol] + fructoseglycine [cytosol]
   Genes: FN3K

500. (No5)
   5.8357e-06 prot_Q96C11 [extracellular] + pmet_HMR_9467 [cytosol] => ATP [cytosol] + fructoseglycine [cytosol]
   Genes: FGGY

501. (No1)
   H+ [cytosol] + L-sorbose [cytosol] + NADH [cytosol] + 1.4111e-05 prot_Q00796 [extracellular] => L-iditol [cytosol] + NAD+ [cytosol]
   Genes: SORD

502. (reversible) (No1)
   L-iditol [cytosol] + NAD+ [cytosol] + 0.00010288 prot_Q00796 [extracellular] => H+ [cytosol] + L-sorbose [cytosol] + NADH [cytosol]
   Genes: SORD

503. (arm)
   (ADP-D-ribosyl)n+1-acceptor + NAD+ => pmet_HMR_9487  (cytosol)
   Genes: (TNKS2 and TNKS) or PARP3 or PARP12 or PARP4 or ZC3HAV1 or PARP11 or PARP2 or PARP6 or PARP9 or PARP16 or PARP1 or PARP8 or TIPARP or PARP14 or PARP15 or PARP10 or ENSG00000285372

504. (No1)
   pmet_HMR_9487 [cytosol] + 2.3148e-05 prot_O95271 [extracellular] + 2.3148e-05 prot_Q9H2K2 [extracellular] => (ADP-D-ribosyl)n-acceptor [cytosol] + H+ [cytosol] + nicotinamide [cytosol]
   Genes: TNKS2 and TNKS

505. (reversible) (arm)
   (ADP-D-ribosyl)n-acceptor + H+ + nicotinamide => pmet_HMR_9487_REV  (cytosol)
   Genes: (TNKS2 and TNKS) or PARP3 or PARP12 or PARP4 or ZC3HAV1 or PARP11 or PARP2 or PARP6 or PARP9 or PARP16 or PARP1 or PARP8 or TIPARP or PARP14 or PARP15 or PARP10 or ENSG00000285372

506. (reversible) (No1)
   0.00014086 prot_O95271 [extracellular] + 0.00014086 prot_Q9H2K2 [extracellular] + pmet_HMR_9487_REV [cytosol] => (ADP-D-ribosyl)n+1-acceptor [cytosol] + NAD+ [cytosol]
   Genes: TNKS2 and TNKS

507. (reversible) (No2)
   0.00014086 prot_Q9Y6F1 [extracellular] + pmet_HMR_9487_REV [cytosol] => (ADP-D-ribosyl)n+1-acceptor [cytosol] + NAD+ [cytosol]
   Genes: PARP3

508. (reversible) (No3)
   0.00014086 prot_Q9H0J9 [extracellular] + pmet_HMR_9487_REV [cytosol] => (ADP-D-ribosyl)n+1-acceptor [cytosol] + NAD+ [cytosol]
   Genes: PARP12

509. (reversible) (No4)
   0.00014086 prot_Q9UKK3 [extracellular] + pmet_HMR_9487_REV [cytosol] => (ADP-D-ribosyl)n+1-acceptor [cytosol] + NAD+ [cytosol]
   Genes: PARP4

510. (reversible) (No5)
   0.00014086 prot_Q7Z2W4 [extracellular] + pmet_HMR_9487_REV [cytosol] => (ADP-D-ribosyl)n+1-acceptor [cytosol] + NAD+ [cytosol]
   Genes: ZC3HAV1

511. (reversible) (No6)
   0.00014086 prot_Q9NR21 [extracellular] + pmet_HMR_9487_REV [cytosol] => (ADP-D-ribosyl)n+1-acceptor [cytosol] + NAD+ [cytosol]
   Genes: PARP11

512. (reversible) (No7)
   0.00014086 prot_Q9UGN5 [extracellular] + pmet_HMR_9487_REV [cytosol] => (ADP-D-ribosyl)n+1-acceptor [cytosol] + NAD+ [cytosol]
   Genes: PARP2

513. (reversible) (No8)
   0.00014086 prot_Q2NL67 [extracellular] + pmet_HMR_9487_REV [cytosol] => (ADP-D-ribosyl)n+1-acceptor [cytosol] + NAD+ [cytosol]
   Genes: PARP6

514. (reversible) (No9)
   0.00014086 prot_Q8IXQ6 [extracellular] + pmet_HMR_9487_REV [cytosol] => (ADP-D-ribosyl)n+1-acceptor [cytosol] + NAD+ [cytosol]
   Genes: PARP9

515. (reversible) (No10)
   0.00014086 prot_Q8N5Y8 [extracellular] + pmet_HMR_9487_REV [cytosol] => (ADP-D-ribosyl)n+1-acceptor [cytosol] + NAD+ [cytosol]
   Genes: PARP16

516. (reversible) (No11)
   0.00014086 prot_P09874 [extracellular] + pmet_HMR_9487_REV [cytosol] => (ADP-D-ribosyl)n+1-acceptor [cytosol] + NAD+ [cytosol]
   Genes: PARP1

517. (reversible) (No12)
   0.00014086 prot_Q8N3A8 [extracellular] + pmet_HMR_9487_REV [cytosol] => (ADP-D-ribosyl)n+1-acceptor [cytosol] + NAD+ [cytosol]
   Genes: PARP8

518. (reversible) (No13)
   0.00014086 prot_Q7Z3E1 [extracellular] + pmet_HMR_9487_REV [cytosol] => (ADP-D-ribosyl)n+1-acceptor [cytosol] + NAD+ [cytosol]
   Genes: TIPARP

519. (reversible) (No14)
   0.00014086 prot_Q460N5 [extracellular] + pmet_HMR_9487_REV [cytosol] => (ADP-D-ribosyl)n+1-acceptor [cytosol] + NAD+ [cytosol]
   Genes: PARP14

520. (reversible) (No15)
   0.00014086 prot_Q460N3 [extracellular] + pmet_HMR_9487_REV [cytosol] => (ADP-D-ribosyl)n+1-acceptor [cytosol] + NAD+ [cytosol]
   Genes: PARP15

521. (reversible) (No16)
   0.00014086 prot_Q53GL7 [extracellular] + pmet_HMR_9487_REV [cytosol] => (ADP-D-ribosyl)n+1-acceptor [cytosol] + NAD+ [cytosol]
   Genes: PARP10

522. (No2)
   pmet_HMR_9487 [cytosol] + 2.3148e-05 prot_Q9Y6F1 [extracellular] => (ADP-D-ribosyl)n-acceptor [cytosol] + H+ [cytosol] + nicotinamide [cytosol]
   Genes: PARP3

523. (No3)
   pmet_HMR_9487 [cytosol] + 2.3148e-05 prot_Q9H0J9 [extracellular] => (ADP-D-ribosyl)n-acceptor [cytosol] + H+ [cytosol] + nicotinamide [cytosol]
   Genes: PARP12

524. (No4)
   pmet_HMR_9487 [cytosol] + 2.3148e-05 prot_Q9UKK3 [extracellular] => (ADP-D-ribosyl)n-acceptor [cytosol] + H+ [cytosol] + nicotinamide [cytosol]
   Genes: PARP4

525. (No5)
   pmet_HMR_9487 [cytosol] + 2.3148e-05 prot_Q7Z2W4 [extracellular] => (ADP-D-ribosyl)n-acceptor [cytosol] + H+ [cytosol] + nicotinamide [cytosol]
   Genes: ZC3HAV1

526. (No6)
   pmet_HMR_9487 [cytosol] + 2.3148e-05 prot_Q9NR21 [extracellular] => (ADP-D-ribosyl)n-acceptor [cytosol] + H+ [cytosol] + nicotinamide [cytosol]
   Genes: PARP11

527. (No7)
   pmet_HMR_9487 [cytosol] + 2.3148e-05 prot_Q9UGN5 [extracellular] => (ADP-D-ribosyl)n-acceptor [cytosol] + H+ [cytosol] + nicotinamide [cytosol]
   Genes: PARP2

528. (No8)
   pmet_HMR_9487 [cytosol] + 2.3148e-05 prot_Q2NL67 [extracellular] => (ADP-D-ribosyl)n-acceptor [cytosol] + H+ [cytosol] + nicotinamide [cytosol]
   Genes: PARP6

529. (No9)
   pmet_HMR_9487 [cytosol] + 2.3148e-05 prot_Q8IXQ6 [extracellular] => (ADP-D-ribosyl)n-acceptor [cytosol] + H+ [cytosol] + nicotinamide [cytosol]
   Genes: PARP9

530. (No10)
   pmet_HMR_9487 [cytosol] + 2.3148e-05 prot_Q8N5Y8 [extracellular] => (ADP-D-ribosyl)n-acceptor [cytosol] + H+ [cytosol] + nicotinamide [cytosol]
   Genes: PARP16

531. (No11)
   pmet_HMR_9487 [cytosol] + 2.3148e-05 prot_P09874 [extracellular] => (ADP-D-ribosyl)n-acceptor [cytosol] + H+ [cytosol] + nicotinamide [cytosol]
   Genes: PARP1

532. (No12)
   pmet_HMR_9487 [cytosol] + 2.3148e-05 prot_Q8N3A8 [extracellular] => (ADP-D-ribosyl)n-acceptor [cytosol] + H+ [cytosol] + nicotinamide [cytosol]
   Genes: PARP8

533. (No13)
   pmet_HMR_9487 [cytosol] + 2.3148e-05 prot_Q7Z3E1 [extracellular] => (ADP-D-ribosyl)n-acceptor [cytosol] + H+ [cytosol] + nicotinamide [cytosol]
   Genes: TIPARP

534. (No14)
   pmet_HMR_9487 [cytosol] + 2.3148e-05 prot_Q460N5 [extracellular] => (ADP-D-ribosyl)n-acceptor [cytosol] + H+ [cytosol] + nicotinamide [cytosol]
   Genes: PARP14

535. (No15)
   pmet_HMR_9487 [cytosol] + 2.3148e-05 prot_Q460N3 [extracellular] => (ADP-D-ribosyl)n-acceptor [cytosol] + H+ [cytosol] + nicotinamide [cytosol]
   Genes: PARP15

536. (No16)
   pmet_HMR_9487 [cytosol] + 2.3148e-05 prot_Q53GL7 [extracellular] => (ADP-D-ribosyl)n-acceptor [cytosol] + H+ [cytosol] + nicotinamide [cytosol]
   Genes: PARP10

537. (No51)
   pmet_HMR_9490 [cytosol] + 8.25e-06 prot_Q93009 [extracellular] => thiol [cytosol] + ubiquitin [cytosol]
   Genes: USP7

538. (No52)
   pmet_HMR_9490 [cytosol] + 8.25e-06 prot_Q6R6M4 [extracellular] => thiol [cytosol] + ubiquitin [cytosol]
   Genes: USP17L2

539. (No53)
   pmet_HMR_9490 [cytosol] + 8.25e-06 prot_A8MUK1 [extracellular] => thiol [cytosol] + ubiquitin [cytosol]
   Genes: USP17L5

540. (No54)
   pmet_HMR_9490 [cytosol] + 8.25e-06 prot_Q0WX57 [extracellular] => thiol [cytosol] + ubiquitin [cytosol]
   Genes: USP17L30

541. (No55)
   pmet_HMR_9490 [cytosol] + 8.25e-06 prot_Q70EK9 [extracellular] => thiol [cytosol] + ubiquitin [cytosol]
   Genes: USP17L26

542. (No56)
   pmet_HMR_9490 [cytosol] + 8.25e-06 prot_D6RA61 [extracellular] => thiol [cytosol] + ubiquitin [cytosol]
   Genes: USP17L25

543. (No57)
   pmet_HMR_9490 [cytosol] + 8.25e-06 prot_A6NNY8 [extracellular] => thiol [cytosol] + ubiquitin [cytosol]
   Genes: USP17L28

544. (No51)
   pmet_HMR_9491 [cytosol] + 8.1699e-05 prot_Q16763 [extracellular] => N-ubiquityllysine [cytosol] + AMP [cytosol] + PPi [cytosol]
   Genes: UBE2S

545. (No52)
   pmet_HMR_9491 [cytosol] + 2.4155e-07 prot_Q9H6Y7 [extracellular] => N-ubiquityllysine [cytosol] + AMP [cytosol] + PPi [cytosol]
   Genes: RNF167

546. (No53)
   pmet_HMR_9491 [cytosol] + 2.4155e-07 prot_Q9HAU4 [extracellular] => N-ubiquityllysine [cytosol] + AMP [cytosol] + PPi [cytosol]
   Genes: SMURF2

547. (No54)
   pmet_HMR_9491 [cytosol] + 8.1699e-05 prot_P61077 [extracellular] => N-ubiquityllysine [cytosol] + AMP [cytosol] + PPi [cytosol]
   Genes: UBE2D3

548. (No55)
   pmet_HMR_9491 [cytosol] + 2.4155e-07 prot_Q9UMS4 [extracellular] => N-ubiquityllysine [cytosol] + AMP [cytosol] + PPi [cytosol]
   Genes: PRPF19

549. (No56)
   pmet_HMR_9491 [cytosol] + 2.4155e-07 prot_Q14139 [extracellular] => N-ubiquityllysine [cytosol] + AMP [cytosol] + PPi [cytosol]
   Genes: UBE4A

550. (No57)
   pmet_HMR_9491 [cytosol] + 2.4155e-07 prot_P22681 [extracellular] => N-ubiquityllysine [cytosol] + AMP [cytosol] + PPi [cytosol]
   Genes: CBL

551. (No58)
   pmet_HMR_9491 [cytosol] + 2.4155e-07 prot_O76064 [extracellular] => N-ubiquityllysine [cytosol] + AMP [cytosol] + PPi [cytosol]
   Genes: RNF8

552. (No59)
   pmet_HMR_9491 [cytosol] + 2.4155e-07 prot_Q86XS8 [extracellular] => N-ubiquityllysine [cytosol] + AMP [cytosol] + PPi [cytosol]
   Genes: RNF130

553. (No60)
   pmet_HMR_9491 [cytosol] + 2.4155e-07 prot_Q05086 [extracellular] => N-ubiquityllysine [cytosol] + AMP [cytosol] + PPi [cytosol]
   Genes: UBE3A

554. (No61)
   pmet_HMR_9491 [cytosol] + 2.4155e-07 prot_Q13191 [extracellular] => N-ubiquityllysine [cytosol] + AMP [cytosol] + PPi [cytosol]
   Genes: CBLB

555. (No62)
   pmet_HMR_9491 [cytosol] + 2.4155e-07 prot_Q9NW38 [extracellular] => N-ubiquityllysine [cytosol] + AMP [cytosol] + PPi [cytosol]
   Genes: FANCL

556. (No63)
   pmet_HMR_9491 [cytosol] + 2.4155e-07 prot_Q9NR09 [extracellular] => N-ubiquityllysine [cytosol] + AMP [cytosol] + PPi [cytosol]
   Genes: BIRC6

557. (No64)
   pmet_HMR_9491 [cytosol] + 2.4155e-07 prot_Q6ZMZ0 [extracellular] => N-ubiquityllysine [cytosol] + AMP [cytosol] + PPi [cytosol]
   Genes: RNF19B

558. (No65)
   pmet_HMR_9491 [cytosol] + 2.4155e-07 prot_Q9NTX7 [extracellular] => N-ubiquityllysine [cytosol] + AMP [cytosol] + PPi [cytosol]
   Genes: RNF146

559. (No66)
   pmet_HMR_9491 [cytosol] + 8.1699e-05 prot_P63146 [extracellular] => N-ubiquityllysine [cytosol] + AMP [cytosol] + PPi [cytosol]
   Genes: UBE2B

560. (No67)
   pmet_HMR_9491 [cytosol] + 2.4155e-07 prot_Q13049 [extracellular] => N-ubiquityllysine [cytosol] + AMP [cytosol] + PPi [cytosol]
   Genes: TRIM32

561. (No68)
   pmet_HMR_9491 [cytosol] + 2.4155e-07 prot_Q7Z6E9 [extracellular] => N-ubiquityllysine [cytosol] + AMP [cytosol] + PPi [cytosol]
   Genes: RBBP6

562. (No69)
   pmet_HMR_9491 [cytosol] + 2.4155e-07 prot_Q9H0M0 [extracellular] => N-ubiquityllysine [cytosol] + AMP [cytosol] + PPi [cytosol]
   Genes: WWP1

563. (No70)
   pmet_HMR_9491 [cytosol] + 2.4155e-07 prot_Q5T447 [extracellular] => N-ubiquityllysine [cytosol] + AMP [cytosol] + PPi [cytosol]
   Genes: HECTD3

564. (No71)
   pmet_HMR_9491 [cytosol] + 2.4155e-07 prot_Q5T4S7 [extracellular] => N-ubiquityllysine [cytosol] + AMP [cytosol] + PPi [cytosol]
   Genes: UBR4

565. (No72)
   pmet_HMR_9491 [cytosol] + 2.4155e-07 prot_O95714 [extracellular] => N-ubiquityllysine [cytosol] + AMP [cytosol] + PPi [cytosol]
   Genes: HERC2

566. (No73)
   pmet_HMR_9491 [cytosol] + 0.00049603 prot_P61081 [extracellular] => N-ubiquityllysine [cytosol] + AMP [cytosol] + PPi [cytosol]
   Genes: UBE2M

567. (No74)
   pmet_HMR_9491 [cytosol] + 2.4155e-07 prot_O95155 [extracellular] => N-ubiquityllysine [cytosol] + AMP [cytosol] + PPi [cytosol]
   Genes: UBE4B

568. (No75)
   pmet_HMR_9491 [cytosol] + 4.6296e-05 prot_P22314 [extracellular] => N-ubiquityllysine [cytosol] + AMP [cytosol] + PPi [cytosol]
   Genes: UBA1

569. (No76)
   pmet_HMR_9491 [cytosol] + 8.1699e-05 prot_P62837 [extracellular] => N-ubiquityllysine [cytosol] + AMP [cytosol] + PPi [cytosol]
   Genes: UBE2D2

570. (No77)
   pmet_HMR_9491 [cytosol] + 2.4155e-07 prot_Q6Q0C0 [extracellular] => N-ubiquityllysine [cytosol] + AMP [cytosol] + PPi [cytosol]
   Genes: TRAF7

571. (No78)
   pmet_HMR_9491 [cytosol] + 2.4155e-07 prot_Q9C035 [extracellular] => N-ubiquityllysine [cytosol] + AMP [cytosol] + PPi [cytosol]
   Genes: TRIM5

572. (No79)
   pmet_HMR_9491 [cytosol] + 8.1699e-05 prot_P62253 [extracellular] => N-ubiquityllysine [cytosol] + AMP [cytosol] + PPi [cytosol]
   Genes: UBE2G1

573. (No80)
   pmet_HMR_9491 [cytosol] + 2.4155e-07 prot_Q8TEB7 [extracellular] => N-ubiquityllysine [cytosol] + AMP [cytosol] + PPi [cytosol]
   Genes: RNF128

574. (No81)
   pmet_HMR_9491 [cytosol] + 2.4155e-07 prot_Q9UHC7 [extracellular] => N-ubiquityllysine [cytosol] + AMP [cytosol] + PPi [cytosol]
   Genes: MKRN1

575. (No82)
   pmet_HMR_9491 [cytosol] + 2.4155e-07 prot_Q8WVD3 [extracellular] => N-ubiquityllysine [cytosol] + AMP [cytosol] + PPi [cytosol]
   Genes: RNF138

576. (No83)
   pmet_HMR_9491 [cytosol] + 2.4155e-07 prot_Q00987 [extracellular] => N-ubiquityllysine [cytosol] + AMP [cytosol] + PPi [cytosol]
   Genes: MDM2

577. (No84)
   pmet_HMR_9491 [cytosol] + 2.4155e-07 prot_Q9H992 [extracellular] => N-ubiquityllysine [cytosol] + AMP [cytosol] + PPi [cytosol]
   Genes: MARCHF7

578. (No85)
   pmet_HMR_9491 [cytosol] + 2.4155e-07 prot_Q7Z419 [extracellular] => N-ubiquityllysine [cytosol] + AMP [cytosol] + PPi [cytosol]
   Genes: RNF144B

579. (No86)
   pmet_HMR_9491 [cytosol] + 2.4155e-07 prot_Q99728 [extracellular] => N-ubiquityllysine [cytosol] + AMP [cytosol] + PPi [cytosol]
   Genes: BARD1

580. (No87)
   pmet_HMR_9491 [cytosol] + 2.4155e-07 prot_Q9P2P5 [extracellular] => N-ubiquityllysine [cytosol] + AMP [cytosol] + PPi [cytosol]
   Genes: HECW2

581. (No88)
   2.4155e-07 prot_Q15034 [extracellular] + pmet_HMR_9491 [cytosol] => N-ubiquityllysine [cytosol] + AMP [cytosol] + PPi [cytosol]
   Genes: HERC3

582. (No89)
   pmet_HMR_9491 [cytosol] + 2.4155e-07 prot_Q96GF1 [extracellular] => N-ubiquityllysine [cytosol] + AMP [cytosol] + PPi [cytosol]
   Genes: RNF185

583. (No90)
   pmet_HMR_9491 [cytosol] + 2.4155e-07 prot_Q86YJ5 [extracellular] => N-ubiquityllysine [cytosol] + AMP [cytosol] + PPi [cytosol]
   Genes: MARCHF9

584. (No91)
   pmet_HMR_9491 [cytosol] + 8.1699e-05 prot_Q8WVN8 [extracellular] => N-ubiquityllysine [cytosol] + AMP [cytosol] + PPi [cytosol]
   Genes: UBE2Q2

585. (No92)
   pmet_HMR_9491 [cytosol] + 2.4155e-07 prot_Q9ULV8 [extracellular] => N-ubiquityllysine [cytosol] + AMP [cytosol] + PPi [cytosol]
   Genes: CBLC

586. (No93)
   pmet_HMR_9491 [cytosol] + 2.4155e-07 prot_Q8NHY2 [extracellular] => N-ubiquityllysine [cytosol] + AMP [cytosol] + PPi [cytosol]
   Genes: COP1

587. (No94)
   pmet_HMR_9491 [cytosol] + 2.4155e-07 prot_Q6ZT12 [extracellular] => N-ubiquityllysine [cytosol] + AMP [cytosol] + PPi [cytosol]
   Genes: UBR3

588. (No95)
   pmet_HMR_9491 [cytosol] + 2.4155e-07 prot_Q9P2E8 [extracellular] => N-ubiquityllysine [cytosol] + AMP [cytosol] + PPi [cytosol]
   Genes: MARCHF4

589. (No96)
   pmet_HMR_9491 [cytosol] + 0.00049603 prot_Q8TBC4 [extracellular] => N-ubiquityllysine [cytosol] + AMP [cytosol] + PPi [cytosol]
   Genes: UBA3

590. (No97)
   pmet_HMR_9491 [cytosol] + 2.4155e-07 prot_Q8TCQ1 [extracellular] => N-ubiquityllysine [cytosol] + AMP [cytosol] + PPi [cytosol]
   Genes: MARCHF1

591. (No98)
   pmet_HMR_9491 [cytosol] + 2.4155e-07 prot_O60337 [extracellular] => N-ubiquityllysine [cytosol] + AMP [cytosol] + PPi [cytosol]
   Genes: MARCHF6

592. (No99)
   pmet_HMR_9491 [cytosol] + 2.4155e-07 prot_Q8TC41 [extracellular] => N-ubiquityllysine [cytosol] + AMP [cytosol] + PPi [cytosol]
   Genes: RNF217

593. (No100)
   pmet_HMR_9491 [cytosol] + 1.2626e-05 prot_Q149N8 [extracellular] => N-ubiquityllysine [cytosol] + AMP [cytosol] + PPi [cytosol]
   Genes: SHPRH

594. (No101)
   pmet_HMR_9491 [cytosol] + 2.4155e-07 prot_Q96PU4 [extracellular] => N-ubiquityllysine [cytosol] + AMP [cytosol] + PPi [cytosol]
   Genes: UHRF2

595. (No102)
   pmet_HMR_9491 [cytosol] + 2.4155e-07 prot_Q6UWE0 [extracellular] => N-ubiquityllysine [cytosol] + AMP [cytosol] + PPi [cytosol]
   Genes: LRSAM1

596. (No103)
   pmet_HMR_9491 [cytosol] + 2.4155e-07 prot_Q5GLZ8 [extracellular] => N-ubiquityllysine [cytosol] + AMP [cytosol] + PPi [cytosol]
   Genes: HERC4

597. (No104)
   pmet_HMR_9491 [cytosol] + 2.4155e-07 prot_Q7Z3V4 [extracellular] => N-ubiquityllysine [cytosol] + AMP [cytosol] + PPi [cytosol]
   Genes: UBE3B

598. (No105)
   pmet_HMR_9491 [cytosol] + 2.4155e-07 prot_P50876 [extracellular] => N-ubiquityllysine [cytosol] + AMP [cytosol] + PPi [cytosol]
   Genes: RNF144A

599. (No106)
   pmet_HMR_9491 [cytosol] + 2.4155e-07 prot_Q14669 [extracellular] => N-ubiquityllysine [cytosol] + AMP [cytosol] + PPi [cytosol]
   Genes: TRIP12

600. (No107)
   pmet_HMR_9491 [cytosol] + 2.4155e-07 prot_Q96F44 [extracellular] => N-ubiquityllysine [cytosol] + AMP [cytosol] + PPi [cytosol]
   Genes: TRIM11

601. (No108)
   pmet_HMR_9491 [cytosol] + 2.4155e-07 prot_Q7Z6J0 [extracellular] => N-ubiquityllysine [cytosol] + AMP [cytosol] + PPi [cytosol]
   Genes: SH3RF1

602. (No109)
   pmet_HMR_9491 [cytosol] + 2.4155e-07 prot_Q8TEC5 [extracellular] => N-ubiquityllysine [cytosol] + AMP [cytosol] + PPi [cytosol]
   Genes: SH3RF2

603. (No110)
   pmet_HMR_9491 [cytosol] + 8.1699e-05 prot_O14933 [extracellular] => N-ubiquityllysine [cytosol] + AMP [cytosol] + PPi [cytosol]
   Genes: UBE2L6

604. (No111)
   pmet_HMR_9491 [cytosol] + 2.4155e-07 prot_Q969Q1 [extracellular] => N-ubiquityllysine [cytosol] + AMP [cytosol] + PPi [cytosol]
   Genes: TRIM63

605. (No112)
   pmet_HMR_9491 [cytosol] + 8.1699e-05 prot_Q9H832 [extracellular] => N-ubiquityllysine [cytosol] + AMP [cytosol] + PPi [cytosol]
   Genes: UBE2Z

606. (No113)
   pmet_HMR_9491 [cytosol] + 2.4155e-07 prot_Q8IWV7 [extracellular] => N-ubiquityllysine [cytosol] + AMP [cytosol] + PPi [cytosol]
   Genes: UBR1

607. (No114)
   pmet_HMR_9491 [cytosol] + 2.4155e-07 prot_Q9UKV5 [extracellular] => N-ubiquityllysine [cytosol] + AMP [cytosol] + PPi [cytosol]
   Genes: AMFR

608. (No115)
   pmet_HMR_9491 [cytosol] + 8.1699e-05 prot_Q8N2K1 [extracellular] => N-ubiquityllysine [cytosol] + AMP [cytosol] + PPi [cytosol]
   Genes: UBE2J2

609. (No116)
   pmet_HMR_9491 [cytosol] + 8.1699e-05 prot_Q7Z7E8 [extracellular] => N-ubiquityllysine [cytosol] + AMP [cytosol] + PPi [cytosol]
   Genes: UBE2Q1

610. (No117)
   pmet_HMR_9491 [cytosol] + 2.4155e-07 prot_Q86TM6 [extracellular] => N-ubiquityllysine [cytosol] + AMP [cytosol] + PPi [cytosol]
   Genes: SYVN1

611. (No118)
   pmet_HMR_9491 [cytosol] + 2.4155e-07 prot_Q8NEG5 [extracellular] => N-ubiquityllysine [cytosol] + AMP [cytosol] + PPi [cytosol]
   Genes: ZSWIM2

612. (No119)
   pmet_HMR_9491 [cytosol] + 2.4155e-07 prot_Q8NC42 [extracellular] => N-ubiquityllysine [cytosol] + AMP [cytosol] + PPi [cytosol]
   Genes: RNF149

613. (No120)
   pmet_HMR_9491 [cytosol] + 2.4155e-07 prot_Q96BH1 [extracellular] => N-ubiquityllysine [cytosol] + AMP [cytosol] + PPi [cytosol]
   Genes: RNF25

614. (No121)
   pmet_HMR_9491 [cytosol] + 2.4155e-07 prot_Q96PM5 [extracellular] => N-ubiquityllysine [cytosol] + AMP [cytosol] + PPi [cytosol]
   Genes: RCHY1

615. (No122)
   2.4155e-07 prot_Q5XPI4 [extracellular] + pmet_HMR_9491 [cytosol] => N-ubiquityllysine [cytosol] + AMP [cytosol] + PPi [cytosol]
   Genes: RNF123

616. (No123)
   pmet_HMR_9491 [cytosol] + 2.4155e-07 prot_Q86T96 [extracellular] => N-ubiquityllysine [cytosol] + AMP [cytosol] + PPi [cytosol]
   Genes: RNF180

617. (No124)
   pmet_HMR_9491 [cytosol] + 2.4155e-07 prot_Q5U5R9 [extracellular] => N-ubiquityllysine [cytosol] + AMP [cytosol] + PPi [cytosol]
   Genes: HECTD2

618. (No125)
   pmet_HMR_9491 [cytosol] + 2.4155e-07 prot_Q5T0T0 [extracellular] => N-ubiquityllysine [cytosol] + AMP [cytosol] + PPi [cytosol]
   Genes: MARCHF8

619. (No126)
   pmet_HMR_9491 [cytosol] + 2.4155e-07 prot_P15918 [extracellular] => N-ubiquityllysine [cytosol] + AMP [cytosol] + PPi [cytosol]
   Genes: RAG1

620. (No127)
   pmet_HMR_9491 [cytosol] + 2.4155e-07 prot_Q5TA31 [extracellular] => N-ubiquityllysine [cytosol] + AMP [cytosol] + PPi [cytosol]
   Genes: RNF187

621. (No128)
   pmet_HMR_9491 [cytosol] + 2.4155e-07 prot_Q6PCD5 [extracellular] => N-ubiquityllysine [cytosol] + AMP [cytosol] + PPi [cytosol]
   Genes: RFWD3

622. (No129)
   pmet_HMR_9491 [cytosol] + 8.1699e-05 prot_Q969T4 [extracellular] => N-ubiquityllysine [cytosol] + AMP [cytosol] + PPi [cytosol]
   Genes: UBE2E3

623. (No130)
   pmet_HMR_9491 [cytosol] + 8.1699e-05 prot_P51965 [extracellular] => N-ubiquityllysine [cytosol] + AMP [cytosol] + PPi [cytosol]
   Genes: UBE2E1

624. (No131)
   pmet_HMR_9491 [cytosol] + 2.4155e-07 prot_Q8WU17 [extracellular] => N-ubiquityllysine [cytosol] + AMP [cytosol] + PPi [cytosol]
   Genes: RNF139

625. (No132)
   pmet_HMR_9491 [cytosol] + 2.3343e-06 prot_Q8TEJ3 [extracellular] => N-ubiquityllysine [cytosol] + AMP [cytosol] + PPi [cytosol]
   Genes: SH3RF3

626. (No133)
   pmet_HMR_9491 [cytosol] + 2.4155e-07 prot_Q8NA82 [extracellular] => N-ubiquityllysine [cytosol] + AMP [cytosol] + PPi [cytosol]
   Genes: MARCHF10

627. (No134)
   pmet_HMR_9491 [cytosol] + 2.4155e-07 prot_Q86UD3 [extracellular] => N-ubiquityllysine [cytosol] + AMP [cytosol] + PPi [cytosol]
   Genes: MARCHF3

628. (No135)
   pmet_HMR_9491 [cytosol] + 8.1699e-05 prot_O00762 [extracellular] => N-ubiquityllysine [cytosol] + AMP [cytosol] + PPi [cytosol]
   Genes: UBE2C

629. (No136)
   pmet_HMR_9491 [cytosol] + 2.4155e-07 prot_Q8N7E2 [extracellular] => N-ubiquityllysine [cytosol] + AMP [cytosol] + PPi [cytosol]
   Genes: CBLL2

630. (No137)
   pmet_HMR_9491 [cytosol] + 0.045021 prot_Q9C0C9 [extracellular] => N-ubiquityllysine [cytosol] + AMP [cytosol] + PPi [cytosol]
   Genes: UBE2O

631. (No138)
   pmet_HMR_9491 [cytosol] + 2.4155e-07 prot_Q8N8N0 [extracellular] => N-ubiquityllysine [cytosol] + AMP [cytosol] + PPi [cytosol]
   Genes: RNF152

632. (No139)
   pmet_HMR_9491 [cytosol] + 8.1699e-05 prot_Q5VVX9 [extracellular] => N-ubiquityllysine [cytosol] + AMP [cytosol] + PPi [cytosol]
   Genes: UBE2U

633. (No140)
   pmet_HMR_9491 [cytosol] + 8.1699e-05 prot_P61088 [extracellular] => N-ubiquityllysine [cytosol] + AMP [cytosol] + PPi [cytosol]
   Genes: UBE2N

634. (No141)
   pmet_HMR_9491 [cytosol] + 2.4155e-07 prot_Q13064 [extracellular] => N-ubiquityllysine [cytosol] + AMP [cytosol] + PPi [cytosol]
   Genes: MKRN3

635. (No142)
   pmet_HMR_9491 [cytosol] + 2.4155e-07 prot_Q8NHG8 [extracellular] => N-ubiquityllysine [cytosol] + AMP [cytosol] + PPi [cytosol]
   Genes: ZNRF2

636. (No143)
   pmet_HMR_9491 [cytosol] + 2.4155e-07 prot_Q8N6D2 [extracellular] => N-ubiquityllysine [cytosol] + AMP [cytosol] + PPi [cytosol]
   Genes: RNF182

637. (No144)
   pmet_HMR_9491 [cytosol] + 2.4155e-07 prot_Q8NG27 [extracellular] => N-ubiquityllysine [cytosol] + AMP [cytosol] + PPi [cytosol]
   Genes: PJA1

638. (No145)
   pmet_HMR_9491 [cytosol] + 2.4155e-07 prot_O43255 [extracellular] => N-ubiquityllysine [cytosol] + AMP [cytosol] + PPi [cytosol]
   Genes: SIAH2

639. (No146)
   pmet_HMR_9491 [cytosol] + 2.4155e-07 prot_Q9H4P4 [extracellular] => N-ubiquityllysine [cytosol] + AMP [cytosol] + PPi [cytosol]
   Genes: RNF41

640. (No147)
   pmet_HMR_9491 [cytosol] + 2.3343e-06 prot_P41226 [extracellular] => N-ubiquityllysine [cytosol] + AMP [cytosol] + PPi [cytosol]
   Genes: UBA7

641. (No148)
   pmet_HMR_9491 [cytosol] + 8.1699e-05 prot_Q96LR5 [extracellular] => N-ubiquityllysine [cytosol] + AMP [cytosol] + PPi [cytosol]
   Genes: UBE2E2

642. (No149)
   pmet_HMR_9491 [cytosol] + 2.4155e-07 prot_P53804 [extracellular] => N-ubiquityllysine [cytosol] + AMP [cytosol] + PPi [cytosol]
   Genes: TTC3

643. (No150)
   pmet_HMR_9491 [cytosol] + 2.4155e-07 prot_A6NNE9 [extracellular] => N-ubiquityllysine [cytosol] + AMP [cytosol] + PPi [cytosol]
   Genes: MARCHF11

644. (No151)
   pmet_HMR_9491 [cytosol] + 2.4155e-07 prot_Q969M7 [extracellular] => N-ubiquityllysine [cytosol] + AMP [cytosol] + PPi [cytosol]
   Genes: UBE2F

645. (No152)
   pmet_HMR_9491 [cytosol] + 8.1699e-05 prot_P60604 [extracellular] => N-ubiquityllysine [cytosol] + AMP [cytosol] + PPi [cytosol]
   Genes: UBE2G2

646. (No153)
   pmet_HMR_9491 [cytosol] + 2.4155e-07 prot_O60260 [extracellular] => N-ubiquityllysine [cytosol] + AMP [cytosol] + PPi [cytosol]
   Genes: PRKN

647. (No154)
   pmet_HMR_9491 [cytosol] + 8.1699e-05 prot_P68036 [extracellular] => N-ubiquityllysine [cytosol] + AMP [cytosol] + PPi [cytosol]
   Genes: UBE2L3

648. (No155)
   pmet_HMR_9491 [cytosol] + 2.4155e-07 prot_Q8ND25 [extracellular] => N-ubiquityllysine [cytosol] + AMP [cytosol] + PPi [cytosol]
   Genes: ZNRF1

649. (No156)
   pmet_HMR_9491 [cytosol] + 8.1699e-05 prot_P62256 [extracellular] => N-ubiquityllysine [cytosol] + AMP [cytosol] + PPi [cytosol]
   Genes: UBE2H

650. (No157)
   pmet_HMR_9491 [cytosol] + 2.4155e-07 prot_Q6VVB1 [extracellular] => N-ubiquityllysine [cytosol] + AMP [cytosol] + PPi [cytosol]
   Genes: NHLRC1

651. (No158)
   pmet_HMR_9491 [cytosol] + 2.4155e-07 prot_Q8WVZ7 [extracellular] => N-ubiquityllysine [cytosol] + AMP [cytosol] + PPi [cytosol]
   Genes: RNF133

652. (No159)
   pmet_HMR_9491 [cytosol] + 2.4155e-07 prot_Q8IUQ4 [extracellular] => N-ubiquityllysine [cytosol] + AMP [cytosol] + PPi [cytosol]
   Genes: SIAH1

653. (No160)
   pmet_HMR_9491 [cytosol] + 2.4155e-07 prot_Q9UPN9 [extracellular] => N-ubiquityllysine [cytosol] + AMP [cytosol] + PPi [cytosol]
   Genes: TRIM33

654. (No161)
   pmet_HMR_9491 [cytosol] + 2.4155e-07 prot_Q96AX9 [extracellular] => N-ubiquityllysine [cytosol] + AMP [cytosol] + PPi [cytosol]
   Genes: MIB2

655. (No162)
   pmet_HMR_9491 [cytosol] + 2.4155e-07 prot_Q9NS56 [extracellular] => N-ubiquityllysine [cytosol] + AMP [cytosol] + PPi [cytosol]
   Genes: TOPORS

656. (No163)
   pmet_HMR_9491 [cytosol] + 2.4155e-07 prot_Q9NX47 [extracellular] => N-ubiquityllysine [cytosol] + AMP [cytosol] + PPi [cytosol]
   Genes: MARCHF5

657. (No164)
   pmet_HMR_9491 [cytosol] + 2.4155e-07 prot_O00308 [extracellular] => N-ubiquityllysine [cytosol] + AMP [cytosol] + PPi [cytosol]
   Genes: WWP2

658. (No165)
   pmet_HMR_9491 [cytosol] + 2.4155e-07 prot_Q9HCE7 [extracellular] => N-ubiquityllysine [cytosol] + AMP [cytosol] + PPi [cytosol]
   Genes: SMURF1

659. (No166)
   pmet_HMR_9491 [cytosol] + 8.1699e-05 prot_Q9Y385 [extracellular] => N-ubiquityllysine [cytosol] + AMP [cytosol] + PPi [cytosol]
   Genes: UBE2J1

660. (No167)
   pmet_HMR_9491 [cytosol] + 2.4155e-07 prot_Q86Y13 [extracellular] => N-ubiquityllysine [cytosol] + AMP [cytosol] + PPi [cytosol]
   Genes: DZIP3

661. (No168)
   pmet_HMR_9491 [cytosol] + 2.4155e-07 prot_O43164 [extracellular] => N-ubiquityllysine [cytosol] + AMP [cytosol] + PPi [cytosol]
   Genes: PJA2

662. (No169)
   pmet_HMR_9491 [cytosol] + 2.4155e-07 prot_Q99942 [extracellular] => N-ubiquityllysine [cytosol] + AMP [cytosol] + PPi [cytosol]
   Genes: RNF5

663. (No170)
   pmet_HMR_9491 [cytosol] + 2.4155e-07 prot_A8MQ27 [extracellular] => N-ubiquityllysine [cytosol] + AMP [cytosol] + PPi [cytosol]

664. (No171)
   pmet_HMR_9491 [cytosol] + 8.1699e-05 prot_A1L167 [extracellular] => N-ubiquityllysine [cytosol] + AMP [cytosol] + PPi [cytosol]
   Genes: NEURL1B

665. (No172)
   pmet_HMR_9491 [cytosol] + 2.4155e-07 prot_O00237 [extracellular] => N-ubiquityllysine [cytosol] + AMP [cytosol] + PPi [cytosol]
   Genes: UBE2QL1

666. (No173)
   pmet_HMR_9491 [cytosol] + 2.4155e-07 prot_Q9Y4L5 [extracellular] => N-ubiquityllysine [cytosol] + AMP [cytosol] + PPi [cytosol]

667. (No174)
   pmet_HMR_9491 [cytosol] + 2.4155e-07 prot_Q96T88 [extracellular] => N-ubiquityllysine [cytosol] + AMP [cytosol] + PPi [cytosol]

668. (arm)
   peptidylproline-(omega=0) => pmet_HMR_9492  (cytosol)
   Genes: (PPIE and PPWD1 and PPIL1 and PPIL3) or FKBP4 or FKBP6 or FKBP7 or FKBP1A or FKBP5 or PPIL2 or FKBP3 or PIN4 or FKBP8 or FKBP14 or PPIF or NKTR or FKBP1B or FKBP9 or PIN1 or PPIL4 or FKBP11 or PPIG or FKBP10 or CWC27 or PPIB or PPIC or PPID or PPIH or FKBP2 or PPIL6 or PPIA or PPIAL4G or PPIAL4A or PPIAL4C or PPIAL4E

669. (No1)
   pmet_HMR_9492 [cytosol] + 1.9026e-08 prot_Q96BP3 [extracellular] + 1.9026e-08 prot_Q9H2H8 [extracellular] + 1.9026e-08 prot_Q9UNP9 [extracellular] + 1.9026e-08 prot_Q9Y3C6 [extracellular] => peptidylproline-(omega=180) [cytosol]
   Genes: PPIE and PPWD1 and PPIL1 and PPIL3

670. (reversible) (arm)
   peptidylproline-(omega=180) => pmet_HMR_9492_REV  (cytosol)
   Genes: (PPIE and PPWD1 and PPIL1 and PPIL3) or FKBP4 or FKBP6 or FKBP7 or FKBP1A or FKBP5 or PPIL2 or FKBP3 or PIN4 or FKBP8 or FKBP14 or PPIF or NKTR or FKBP1B or FKBP9 or PIN1 or PPIL4 or FKBP11 or PPIG or FKBP10 or CWC27 or PPIB or PPIC or PPID or PPIH or FKBP2 or PPIL6 or PPIA or PPIAL4G or PPIAL4A or PPIAL4C or PPIAL4E

671. (reversible) (No1)
   1.9026e-08 prot_Q96BP3 [extracellular] + 1.9026e-08 prot_Q9H2H8 [extracellular] + 1.9026e-08 prot_Q9UNP9 [extracellular] + 1.9026e-08 prot_Q9Y3C6 [extracellular] + pmet_HMR_9492_REV [cytosol] => peptidylproline-(omega=0) [cytosol]
   Genes: PPIE and PPWD1 and PPIL1 and PPIL3

672. (reversible) (No2)
   1.9026e-08 prot_Q02790 [extracellular] + pmet_HMR_9492_REV [cytosol] => peptidylproline-(omega=0) [cytosol]
   Genes: FKBP4

673. (reversible) (No3)
   1.9026e-08 prot_O75344 [extracellular] + pmet_HMR_9492_REV [cytosol] => peptidylproline-(omega=0) [cytosol]
   Genes: FKBP6

674. (reversible) (No4)
   1.9026e-08 prot_Q9Y680 [extracellular] + pmet_HMR_9492_REV [cytosol] => peptidylproline-(omega=0) [cytosol]
   Genes: FKBP7

675. (reversible) (No5)
   1.9026e-08 prot_P62942 [extracellular] + pmet_HMR_9492_REV [cytosol] => peptidylproline-(omega=0) [cytosol]
   Genes: FKBP1A

676. (reversible) (No6)
   1.9026e-08 prot_Q13451 [extracellular] + pmet_HMR_9492_REV [cytosol] => peptidylproline-(omega=0) [cytosol]
   Genes: FKBP5

677. (reversible) (No7)
   1.9026e-08 prot_Q13356 [extracellular] + pmet_HMR_9492_REV [cytosol] => peptidylproline-(omega=0) [cytosol]
   Genes: PPIL2

678. (reversible) (No8)
   1.9026e-08 prot_Q00688 [extracellular] + pmet_HMR_9492_REV [cytosol] => peptidylproline-(omega=0) [cytosol]
   Genes: FKBP3

679. (reversible) (No9)
   1.9026e-08 prot_Q9Y237 [extracellular] + pmet_HMR_9492_REV [cytosol] => peptidylproline-(omega=0) [cytosol]
   Genes: PIN4

680. (reversible) (No10)
   1.9026e-08 prot_Q14318 [extracellular] + pmet_HMR_9492_REV [cytosol] => peptidylproline-(omega=0) [cytosol]
   Genes: FKBP8

681. (reversible) (No11)
   1.9026e-08 prot_Q9NWM8 [extracellular] + pmet_HMR_9492_REV [cytosol] => peptidylproline-(omega=0) [cytosol]
   Genes: FKBP14

682. (reversible) (No12)
   1.9026e-08 prot_P30405 [extracellular] + pmet_HMR_9492_REV [cytosol] => peptidylproline-(omega=0) [cytosol]
   Genes: PPIF

683. (reversible) (No13)
   1.9026e-08 prot_P30414 [extracellular] + pmet_HMR_9492_REV [cytosol] => peptidylproline-(omega=0) [cytosol]
   Genes: NKTR

684. (reversible) (No14)
   1.9026e-08 prot_P68106 [extracellular] + pmet_HMR_9492_REV [cytosol] => peptidylproline-(omega=0) [cytosol]
   Genes: FKBP1B

685. (reversible) (No15)
   1.9026e-08 prot_O95302 [extracellular] + pmet_HMR_9492_REV [cytosol] => peptidylproline-(omega=0) [cytosol]
   Genes: FKBP9

686. (reversible) (No16)
   1.9026e-08 prot_Q13526 [extracellular] + pmet_HMR_9492_REV [cytosol] => peptidylproline-(omega=0) [cytosol]
   Genes: PIN1

687. (reversible) (No17)
   1.9026e-08 prot_Q8WUA2 [extracellular] + pmet_HMR_9492_REV [cytosol] => peptidylproline-(omega=0) [cytosol]
   Genes: PPIL4

688. (reversible) (No18)
   1.9026e-08 prot_Q9NYL4 [extracellular] + pmet_HMR_9492_REV [cytosol] => peptidylproline-(omega=0) [cytosol]
   Genes: FKBP11

689. (reversible) (No19)
   1.9026e-08 prot_Q13427 [extracellular] + pmet_HMR_9492_REV [cytosol] => peptidylproline-(omega=0) [cytosol]
   Genes: PPIG

Subsystem: Isolated